One subsystem of filtered-Reactions.tbl (DriesClose/Validation-PaRMMoSaHN), a genome-scale metabolic model of an organism or community that the file does not name: 14 reactions and 1 gene.

- H+ + NADH + But-2-enoyl-[acyl-carrier protein] → NAD + Butyryl-ACP in the cytosol. Butyryl-[acyl-carrier protein]:malonyl-CoA C-acyltransferase(decarboxylating, oxoacyl- and enoyl-reducing) (EC 1.3.1.9), encoded by KMAKEL_01520. KEGG R04429; MetaNetX MNXR108883.
- H+ + NADH + (2E)-Tetradecenoyl-[acp] → NAD + Myristoyl-ACP in the cytosol. Tetradecanoyl-[acyl-carrier protein]:malonyl-CoA C-acyltransferase(decarboxylating, oxoacyl- and enoyl-reducing) (EC 1.3.1.9), encoded by KMAKEL_01520. KEGG R04966; MetaNetX MNXR109255.
- H+ + NADH + (2E)-Dodecenoyl-[acp] → NAD + Dodecanoyl-ACP in the cytosol. Dodecanoyl-[acyl-carrier protein]:malonyl-CoA C-acyltransferase(decarboxylating, oxoacyl- and enoyl-reducing) (EC 1.3.1.9), encoded by KMAKEL_01520. KEGG R04724; MetaNetX MNXR109080.
- H+ + NADH + (2E)-Octenoyl-[acp] → NAD + Octanoyl-ACP in the cytosol. Octanoyl-[acyl-carrier protein]:malonyl-CoA C-acyltransferase(decarboxylating, oxoacyl- and enoyl-reducing) (EC 1.3.1.9), encoded by KMAKEL_01520. KEGG R04958; MetaNetX MNXR109249.
- H+ + NADH + (2E)-Hexenoyl-[acp] → NAD + Hexanoyl-ACP in the cytosol. Hexanoyl-[acyl-carrier protein]:malonyl-CoA C-acyltransferase(decarboxylating, oxoacyl- and enoyl-reducing) (EC 1.3.1.9), encoded by KMAKEL_01520. KEGG R04955; MetaNetX MNXR109246.
- H+ + NADH + (2E)-Decenoyl-[acp] → NAD + Decanoyl-ACP in the cytosol. Decanoyl-[acyl-carrier protein]:malonyl-CoA C-acyltransferase(decarboxylating, oxoacyl- and enoyl-reducing) (EC 1.3.1.9), encoded by KMAKEL_01520. KEGG R04961; MetaNetX MNXR109252.
- H+ + NADH + (2E)-Hexadecenoyl-[acp] → NAD + hexadecanoyl-acp in the cytosol. Hexadecanoyl-[acyl-carrier protein]:malonyl-CoA C-acyltransferase(decarboxylating, oxoacyl- and enoyl-reducing) (EC 1.3.1.9), encoded by KMAKEL_01520. KEGG R04969; MetaNetX MNXR109258.
- H+ + NADH + trans-2,3-Dehydroacyl-[acyl-carrier protein] → NAD + Acyl-[acyl-carrier protein] in the cytosol. acyl-[acyl-carrier-protein]:NAD+ oxidoreductase (EC 1.3.1.9), encoded by KMAKEL_01520. KEGG R01403; MetaNetX MNXR106970.
- H+ + NADH + (2E)-Octadecenoyl-[acp] → NAD + Stearoyl-[acyl-carrier protein] in the cytosol. rxn07579 (EC 1.3.1.9), encoded by KMAKEL_01520. KEGG R07765; MetaNetX MNXR111353.
- H+ + NADH + trans-3-cis-5-dodecenoyl-[acyl-carrier protein] ⇌ NAD + cis-dodec-5-enoyl-[acyl-carrier protein] in the cytosol. enoyl-[acyl-carrier-protein] reductase (NADH) (n-C12:1) (EC 1.3.1.9), encoded by KMAKEL_01520.
- H+ + NADH + trans-3-cis-7-myristoleoyl-[acyl-carrier protein] ⇌ NAD + Tetradecenoyl-ACP in the cytosol. enoyl-[acyl-carrier-protein] reductase (NADH) (n-C14:1) (EC 1.3.1.9), encoded by KMAKEL_01520.
- H+ + NADH + (2E)-Hexadecenoyl-[acp] → NAD + Palmitoyl-ACP in the cytosol. trans hexadecenoyl-[acp] reductase (EC 1.3.1.9), encoded by KMAKEL_01520.
- H+ + NADH + trans-3-cis-9-palmitoleoyl-[acyl-carrier protein] ⇌ NAD + Hexadecenoyl-ACP in the cytosol. enoyl-[acyl-carrier-protein] reductase (NADH) (n-C16:1) (EC 1.3.1.9), encoded by KMAKEL_01520.
- H+ + NADH + trans-3-cis-11-vacceoyl-[acyl-carrier protein] ⇌ NAD + Octadecenoyl-ACP in the cytosol. enoyl-[acyl-carrier-protein] reductase (NADH) (n-C18:1) (EC 1.3.1.9), encoded by KMAKEL_01520.

Subsystem: 8-amino-7-oxononanoate biosynthesis IV